One subsystem of universe_archaea (cdanielmachado/carveme), a genome-scale metabolic model of an organism or community that the file does not name: 18 reactions.
The model file names no subsystems; reactions are grouped by the subsystem or pathway that their identifiers have in BiGG, VMH, KEGG or MetaCyc, so a group may be only a fragment of its pathway.

reaction | equation | compartment | EC | gene rule | PMID
4-hydroxy-L-threonine aldolase | 4-Hydroxy-L-threonine ⇌ Glycolaldehyde + Glycine | cytosol | - | - | -
Alanine glyoxylate aminotransferase  irreversible | L-Alanine + Glyoxylate ⇌ Glycine + Pyruvate | cytosol | 2.6.1.44 | - | -
Glycine hydroxymethyltransferase, reversible | L-Serine + 5,6,7,8-Tetrahydrofolate ⇌ Glycine + H2O + 5,10-Methylenetetrahydrofolate | cytosol | 2.1.2.1 | - | -
Glycine C-acetyltransferase | Acetyl-CoA + Glycine ⇌ L-2-Amino-3-oxobutanoate + CoA | cytosol | 2.3.1.29, 2.3.1.37 | - | -
(S)-alpha-hydroxyglutarate dehydrogenase | (S)-2-Hydroxyglutarate + NAD+ ⇌ 2-Oxoglutarate + H+ + NADH | cytosol | 1.1.1.272, 1.1.1.399 | - | -
D-serine dehydrogenase | NADP+ + D-Serine ⇌ 2-Aminomalonate semialdehyde + H+ + NADPH | cytosol | - | - | -
L-serine dehydrogenase | NADP+ + L-Serine ⇌ 2-Aminomalonate semialdehyde + H+ + NADPH | cytosol | 1.1.1.276 | - | -
Glycerate kinase | ATP + (R)-Glycerate → D-Glycerate 2-phosphate + ADP + H+ | cytosol | 2.7.1.165, 2.7.1.31 | - | -
Homoserine dehydrogenase  NADH   irreversible | L-Aspartate 4-semialdehyde + H+ + NADH → L-Homoserine + NAD+ | cytosol | 1.1.1.3 | - | -
Phosphoglycerate dehydrogenase | 3-Phospho-D-glycerate + NAD+ → 3-Phosphohydroxypyruvate + H+ + NADH | cytosol | 1.1.1.95 | - | -
Phosphoserine transaminase | 3-Phosphohydroxypyruvate + L-Glutamate → 2-Oxoglutarate + O-Phospho-L-serine | cytosol | 2.6.1.52 | - | -
Phosphoserine phosphatase (L-serine) | H2O + O-Phospho-L-serine → Phosphate + L-Serine | cytosol | 3.1.3.3 | - | -
L-serine deaminase | L-Serine → Ammonium + Pyruvate | cytosol | 4.3.1.15, 4.3.1.17, 4.3.1.19 | - | -
Phospho-L-serine phosphatase (periplasmic) | H2O + O-Phospho-L-serine → Phosphate + L-Serine | periplasm | 3.1.3.3 | - | -
Sarcosine oxidase | H2O + O2 + Sarcosine → Formaldehyde + Glycine + Hydrogen peroxide | cytosol | 1.5.3.1 | - | -
D-serine deaminase | D-Serine → Ammonium + Pyruvate | cytosol | 4.3.1.18 | - | -
S-2-hydroxyglutarate oxidase | (S)-2-Hydroxyglutarate + O2 → 2-Oxoglutarate + Hydrogen peroxide | cytosol | - | - | -
L-threonine dehydrogenase | NAD+ + L-Threonine → L-2-Amino-3-oxobutanoate + H+ + NADH | cytosol | 1.1.1.103 | - | -

Subsystem: Glycine and Serine Metabolism